# DNA replication - Hydrogenophaga sp. YM1
KEGG pathway hyy03030
Organism: Hydrogenophaga sp. YM1 (Prokaryotes > Bacteria > Betaproteobacteria > Hydrogenophaga)
Projected from a reference pathway through KEGG orthologs, so not all of it need apply to this organism.
Class: Genetic Information Processing > Replication and repair

Genes:
JNX00_04570: 3'-5' exonuclease [K02342; EC 2.7.7.7]
dnaQ (JNX00_14965): (GenBank) DNA polymerase III subunit epsilon [K02342; EC 2.7.7.7]
dnaE (JNX00_08780): (GenBank) DNA polymerase III subunit alpha [K02337; EC 2.7.7.7]
dnaX (JNX00_09550): (GenBank) DNA polymerase III subunit gamma/tau [K02343; EC 2.7.7.7]
JNX00_12420: DNA polymerase III subunit delta' [K02341; EC 2.7.7.7]
JNX00_21500: DNA polymerase III subunit delta [K02340; EC 2.7.7.7]
JNX00_14430: DNA polymerase III subunit chi [K02339; EC 2.7.7.7]
JNX00_00010: DNA polymerase III subunit beta [K02338; EC 2.7.7.7]
dnaB (JNX00_10170): (GenBank) replicative DNA helicase [K02314; EC 5.6.2.3]
JNX00_14845: DNA primase [K02316; EC 2.7.7.101]
ssb (JNX00_19410): (GenBank) single-stranded DNA-binding protein [K03111]
rnhA (JNX00_09585): (GenBank) ribonuclease HI [K03469; EC 3.1.26.4]
rnhB (JNX00_13795): (GenBank) ribonuclease HII [K03470; EC 3.1.26.4]
polA (JNX00_06775): (GenBank) DNA polymerase I [K02335; EC 2.7.7.7]
ligA (JNX00_12885): (GenBank) NAD-dependent DNA ligase LigA [K01972; EC 6.5.1.2]
